A KEGG organism pathway
Organism: Amycolatopsis sp. DSM 110486 (Prokaryotes > Bacteria > Actinomycetota > Amycolatopsis)
Derived from the reference map by orthology, which does not show that the pathway is active here.
Only part of this genome's gene assignments is listed here.

Interactions and regulation (reference wiring, genes placed by orthology):
  D-Glucose is linked to K1T34_31865 [crr] (relation type not given).
  K1T34_31865 [crr] is linked to D-Glucose 6-phosphate (relation type not given).
  Maltose/D-Glucose is linked to K1T34_31865 [crr] (relation type not given).
  K1T34_31865 [crr] is linked to Maltose 6'-phosphate/D-Glucose 6-phosphate (relation type not given).
  Arbutin/Salicin/Cellobiose is linked to K1T34_31865 [crr] (relation type not given).
  K1T34_31865 [crr] is linked to Arbutin 6-phosphate/Salicin 6-phosphate/6-Phospho-beta-D-glucosyl-(1,4)-D-glucose (relation type not given).
  alpha,alpha-Trehalose is linked to K1T34_31865 [crr] (relation type not given).
  K1T34_31865 [crr] is linked to alpha,alpha'-Trehalose 6-phosphate (relation type not given).
  N-Acetylmuramate is linked to K1T34_31865 [crr] (relation type not given).
  K1T34_31865 [crr] is linked to N-Acetylmuramic acid 6-phosphate (relation type not given).

Genes:
  K1T34_31865: PTS glucose transporter subunit IIA [K02777; EC 2.7.1.-]
  ptsP (K1T34_17770): phosphoenolpyruvate-protein phosphotransferase (PTS system enzyme I) [K08483; EC 2.7.3.9]

Name of this pathway: Phosphotransferase system (PTS) - Amycolatopsis sp. DSM 110486
KEGG pathway amyd02060
Class: Environmental Information Processing > Membrane transport

The phosphoenolpyruvate (PEP)-dependent phosphotransferase system (PTS) is a major mechanism used by bacteria for uptake of carbohydrates, particularly hexoses, hexitols, and disaccharides, where the source of energy is from PEP. The PTS consists of two general components, enzyme I (EI) and histidine phosphocarrier protein (HPr), and of membrane-bound sugar specific permeases (enzymes II). Each enzyme II (EII) complex consists of one or two hydrophobic integral membrane domains (domains C and D) and two hydrophilic domains (domains A and B). EII complexes may exist as distinct proteins or as a single multidomain protein. The PTS catalyzes the uptake of carbohydrates and their conversion into their respective phosphoesters during transport. There are four successive phosphoryl transfers in the PTS. Initial autophosphorylation of EI, using PEP as a substrate, is followed by transfer of the phosphoryl group from EI to HPr. EIIA catalyzes the self-phosphoryl transfer from HPr after which the phosphoryl group is transferred to histidine or cysteine residues of EIIB. The sugar is transported through the membrane-bound EIIC and is phosphorylated by the appropriate sugar-specific EIIB.
